AGORA2 Staphylococcus aureus LVP5: Transport, extracellular (part 2 of 2)
Organism: Staphylococcus aureus LVP5
183 reactions and 153 genes.

86. Glycyl-L-proline transport via ABC system (GLYPROabc)
   ATP [cytosol] + Glycylproline [extracellular space] + H2O [cytosol] -> ADP [cytosol] + Glycylproline [cytosol] + H+ [cytosol] + phosphate [cytosol]
   Genes: (G350_RS0108680 or G350_RS0108700) or (G350_RS0108670 or G350_RS0108710) or (G350_RS0108705 or G350_RS0108685) or G350_RS0101465 or (G350_RS0110860 or G350_RS0108695 or G350_RS0108690)

87. Glycyl-L-tyrosine transport via ABC system (GLYTYRabc)
   ATP [cytosol] + Glycyl-L-tyrosine [extracellular space] + H2O [cytosol] -> ADP [cytosol] + Glycyl-L-tyrosine [cytosol] + H+ [cytosol] + phosphate [cytosol]
   Genes: (G350_RS0108680 or G350_RS0108700) or (G350_RS0108670 or G350_RS0108710) or (G350_RS0108705 or G350_RS0108685) or G350_RS0101465 or (G350_RS0110860 or G350_RS0108695 or G350_RS0108690)

88. Glycine Reversible Transport via Proton Symport (GLYt2r)
   Glycine [extracellular space] + H+ [extracellular space] <-> Glycine [cytosol] + H+ [cytosol]
   Genes: 1278075.4.239_7.peg or 1278075.4.545_7.peg

89. H2O Transport via Diffusion (H2Ot)
   H2O [extracellular space] <-> H2O [cytosol]

90. h2s transport (diffusion) (H2St)
   Hydrogen sulfide [extracellular space] <-> Hydrogen sulfide [cytosol]

91. Heme transport via ABC system (HEMEti), EC 3.6.3.41
   ATP [cytosol] + H2O [cytosol] + Protoheme [extracellular space] -> ADP [cytosol] + H+ [cytosol] + Protoheme [cytosol] + phosphate [cytosol]
   Genes: G350_RS0104150 and G350_RS0104155 and (G350_RS0104145 or G350_RS0108435 or G350_RS0111465)

92. Mercury (Hg+2) ABC transporter (HG2abc)
   ATP [cytosol] + H2O [cytosol] + Hg2+ [cytosol] -> ADP [cytosol] + H+ [cytosol] + Hg2+ [extracellular space] + phosphate [cytosol]
   Genes: G350_RS0103695

93. Transport of L-Histidine by Y+ Transporter (HISCAT1)
   L-histidine [cytosol] <-> L-histidine [extracellular space]
   Genes: 1278075.4.117_16.peg

94. Hydroxymethylpyrimidine transport via ABC (HMPyrABC)
   4-Amino-5-hydroxymethyl-2-methylpyrimidine [extracellular space] + ATP [cytosol] + H2O [cytosol] -> 4-Amino-5-hydroxymethyl-2-methylpyrimidine [cytosol] + ADP [cytosol] + H+ [cytosol] + phosphate [cytosol]
   Genes: 1278075.4.1511_26.peg or 1278075.4.1512_29.peg or 1278075.4.1513_28.peg

95. L-isoleucine reversible transport via proton symport (ILEt2r)
   H+ [extracellular space] + L-isoleucine [extracellular space] <-> H+ [cytosol] + L-isoleucine [cytosol]
   Genes: G350_RS0110445 or G350_RS0111100 or G350_RS0106415

96. Transport of L-Isoleucine  via Sodium Symport (ILEt4)
   L-isoleucine [extracellular space] + Sodium [extracellular space] -> L-isoleucine [cytosol] + Sodium [cytosol]
   Genes: 1278075.4.1923_27.peg or 1278075.4.2045_27.peg

97. Inosine Transport in via Proton Symport, Reversible (INSt2)
   H+ [extracellular space] + Inosine [extracellular space] <-> H+ [cytosol] + Inosine [cytosol]
   Genes: G350_RS0109685

98. Lactose transport via PEP:Pyr PTS (LACpts), EC 2.8.3.1
   Lactose [extracellular space] + Phosphoenolpyruvate [cytosol] -> Lactose 6-phosphate [cytosol] + Pyruvate [cytosol]
   Genes: G350_RS0104075 or G350_RS0104070 or G350_RS0104075

99. L-leucine reversible transport via proton symport (LEUt2r)
   H+ [extracellular space] + L-leucine [extracellular space] <-> H+ [cytosol] + L-leucine [cytosol]
   Genes: G350_RS0110445 or G350_RS0111100 or G350_RS0106415

100. Transport of L-Leucine via Sodium Symport (LEUt4)
   L-leucine [extracellular space] + Sodium [extracellular space] -> L-leucine [cytosol] + Sodium [cytosol]
   Genes: 1278075.4.1923_27.peg or 1278075.4.2045_27.peg

101. L-lysine transport out via proton antiport (cytoplasm to extracellular) (LYSt3)
   H+ [extracellular space] + L-lysine [cytosol] -> H+ [cytosol] + L-lysine [extracellular space]
   Genes: G350_RS0104985

102. L-Lactate Reversible Transport via Proton Symport (L_LACt2r)
   H+ [extracellular space] + L-lactate [extracellular space] <-> H+ [cytosol] + L-lactate [cytosol]
   Genes: G350_RS0100895 or G350_RS0111490

103. na1[c]/malate symporter (MALNAt)
   L-malate [extracellular space] + Sodium [extracellular space] <-> L-malate [cytosol] + Sodium [cytosol]
   Genes: G350_RS0111895

104. L-malate reversible transport via proton symport (MALt2r)
   H+ [extracellular space] + L-malate [extracellular space] <-> H+ [cytosol] + L-malate [cytosol]
   Genes: G350_RS0111895

105. maltohexaose transport via ABC system (MALTHXabc)
   ATP [cytosol] + H2O [cytosol] + Maltohexaose [extracellular space] -> ADP [cytosol] + H+ [cytosol] + Maltohexaose [cytosol] + phosphate [cytosol]
   Genes: G350_RS0110980 or G350_RS0110975 or G350_RS0110990 or G350_RS0110985

106. Maltotriose transport via ABC system (MALTTRabc), EC 3.6.3
   ATP [cytosol] + H2O [cytosol] + maltotriose [extracellular space] -> ADP [cytosol] + H+ [cytosol] + maltotriose [cytosol] + phosphate [cytosol]
   Genes: G350_RS0110975 and G350_RS0110990 and G350_RS0110985 and G350_RS0110980

107. maltose transport via ABC system (MALTabc), EC 3.6.3.19
   ATP [cytosol] + H2O [cytosol] + Maltose [extracellular space] -> ADP [cytosol] + H+ [cytosol] + Maltose [cytosol] + phosphate [cytosol]
   Genes: G350_RS0110990 or G350_RS0110990 or (G350_RS0110985 and G350_RS0110980 and G350_RS0110975)

108. maltose transport via PEP:Pyr PTS (MALTpts)
   Maltose [extracellular space] + Phosphoenolpyruvate [cytosol] -> Maltose 6-phosphate [cytosol] + Pyruvate [cytosol]
   Genes: G350_RS0110825 and unknown gene and G350_RS0110825 and G350_RS0108190

109. Mannose-6-phosphate transport via phosphate antiport (MAN6Pt6_2)
   D-Mannose 6-phosphate [extracellular space] + 2 phosphate [cytosol] -> D-Mannose 6-phosphate [cytosol] + 2 phosphate [extracellular space]
   Genes: G350_RS0110950

110. mannose transport via ABC transporter (MANabc)
   ATP [cytosol] + H2O [cytosol] + D-Mannose [extracellular space] -> ADP [cytosol] + H+ [cytosol] + D-Mannose [cytosol] + phosphate [cytosol]

111. D-mannose transport via PEP:Pyr PTS (MANpts)
   D-Mannose [extracellular space] + Phosphoenolpyruvate [cytosol] -> D-Mannose 6-phosphate [cytosol] + Pyruvate [cytosol]
   Genes: G350_RS0112165 and unknown gene and G350_RS0108190 and G350_RS0112165 and G350_RS0112165

112. L-methionyl-L-alanine transport via ABC system (METALAabc)
   ATP [cytosol] + H2O [cytosol] + L-methionyl-L-alanine [extracellular space] -> ADP [cytosol] + H+ [cytosol] + L-methionyl-L-alanine [cytosol] + phosphate [cytosol]
   Genes: (G350_RS0108700 or G350_RS0108680) or (G350_RS0108710 or G350_RS0108670) or (G350_RS0108705 or G350_RS0108685) or G350_RS0101465 or (G350_RS0108690 or G350_RS0110860 or G350_RS0108695)

113. D-methionine transport via ABC system (METDabc)
   ATP [cytosol] + H2O [cytosol] + D-Methionine [extracellular space] -> ADP [cytosol] + H+ [cytosol] + D-Methionine [cytosol] + phosphate [cytosol]
   Genes: (G350_RS0113190 or G350_RS0104910) and (G350_RS0113195 or G350_RS0104915) and unknown gene

114. L-methionine S-oxide transport via ABC system (METSOX1abc)
   ATP [cytosol] + H2O [cytosol] + L-Methionine Sulfoxide [extracellular space] -> ADP [cytosol] + H+ [cytosol] + L-Methionine Sulfoxide [cytosol] + phosphate [cytosol]
   Genes: (G350_RS0113190 or G350_RS0104910) and (G350_RS0104915 or G350_RS0113195) and unknown gene

115. L-methionine R-oxide transport via ABC system (METSOX2abc)
   ATP [cytosol] + H2O [cytosol] + L-methionine-R-sulfoxide [extracellular space] -> ADP [cytosol] + H+ [cytosol] + L-methionine-R-sulfoxide [cytosol] + phosphate [cytosol]
   Genes: unknown gene and (G350_RS0113195 or G350_RS0104915) and (G350_RS0104910 or G350_RS0113190)

116. L-methionine transport via ABC system (METabc)
   ATP [cytosol] + H2O [cytosol] + L-methionine [extracellular space] -> ADP [cytosol] + H+ [cytosol] + L-methionine [cytosol] + phosphate [cytosol]
   Genes: 1278075.4.2207_26.peg or 1278075.4.2208_27.peg or 1278075.4.2209_27.peg or 1278075.4.2210_28.peg or 1278075.4.2418_24.peg or 1278075.4.2419_23.peg or 1278075.4.896_25.peg or 1278075.4.898_23.peg

117. L-methionine reversible transport via proton symport (METt2r)
   H+ [extracellular space] + L-methionine [extracellular space] <-> H+ [cytosol] + L-methionine [cytosol]
   Genes: 1278075.4.127.peg

118. Menaquinone Secretion/ Uptake (Menaquinone 8) (MK8t)
   Menaquinone 8 [cytosol] <-> Menaquinone 8 [extracellular space]

119. mannitol transport via PEP:Pyr PTS (MNLpts)
   D-Mannitol [extracellular space] + Phosphoenolpyruvate [cytosol] -> D-Mannitol 1-phosphate [cytosol] + Pyruvate [cytosol]
   Genes: G350_RS0113010 and G350_RS0113020 and unknown gene and G350_RS0108190 and G350_RS0113010

120. manganese transport via ABC system (MNabc), EC 3.6.3.35
   ATP [cytosol] + H2O [cytosol] + Mn2+ [extracellular space] -> ADP [cytosol] + H+ [cytosol] + Mn2+ [cytosol] + phosphate [cytosol]
   Genes: G350_RS0105895 and G350_RS0105900 and G350_RS0105905 and unknown gene

121. manganese transport in via proton symport (MNt2)
   H+ [extracellular space] + Mn2+ [extracellular space] -> H+ [cytosol] + Mn2+ [cytosol]
   Genes: G350_RS0108070

122. Menaquinone 7 secretion (MQN7te)
   Menaquinone 7 [cytosol] -> Menaquinone 7 [extracellular space]

123. Nicotinic acid transport by proton symport reversible (NACt2r)
   H+ [cytosol] + Nicotinate [cytosol] <-> H+ [extracellular space] + Nicotinate [extracellular space]

124. sodium transport out via proton antiport (NAt3)
   H+ [extracellular space] + Sodium [cytosol] -> H+ [cytosol] + Sodium [extracellular space]
   Genes: (G350_RS0101300 or G350_RS0105910 or G350_RS0108600) or ((G350_RS0101300 or G350_RS0105910 or G350_RS0108600) and G350_RS0100550)

125. Nicotinamide transport by proton symport reversible (NCAMt2r)
   H+ [cytosol] + Nicotinamide [cytosol] <-> H+ [extracellular space] + Nicotinamide [extracellular space]

126. Transport of Ammonium ion (NH4tb), EC 3.2.1.18
   Ammonium [extracellular space] <-> Ammonium [cytosol]

127. nickel transport via ABC system (NIabc), EC 3.6.3.24
   ATP [cytosol] + H2O [cytosol] + nickel [extracellular space] -> ADP [cytosol] + H+ [cytosol] + nickel [cytosol] + phosphate [cytosol]
   Genes: G350_RS0111880

128. nitrate transport in via proton symport (NO3t2)
   H+ [extracellular space] + Nitrate [extracellular space] -> H+ [cytosol] + Nitrate [cytosol]
   Genes: G350_RS0101005

129. nitrate transport in via nitrite antiport (NO3t7)
   Nitrite [cytosol] + Nitrate [extracellular space] -> Nitrite [extracellular space] + Nitrate [cytosol]
   Genes: 1278075.4.190_9.peg

130. O2 transport in via diffusion (O2t5i)
   O2 [extracellular space] -> O2 [cytosol]

131. Octadecanoate transport via proton symport (OCDCAt2)
   H+ [extracellular space] + octadecanoate (n-C18:0) [extracellular space] -> H+ [cytosol] + octadecanoate (n-C18:0) [cytosol]

132. Lead (Pb+2) ABC transporter (PBt)
   ATP [cytosol] + H2O [cytosol] + Lead [cytosol] -> ADP [cytosol] + H+ [cytosol] + Lead [extracellular space] + phosphate [cytosol]
   Genes: G350_RS0103695

133. pimelate transport via diffusion, reversible (PIMEtr)
   Pimelate [extracellular space] <-> Pimelate [cytosol]

134. phosphate transport via ABC system (PIabc), EC 3.6.3.27
   ATP [cytosol] + H2O [cytosol] + phosphate [extracellular space] -> ADP [cytosol] + H+ [cytosol] + 2 phosphate [cytosol]
   Genes: G350_RS0106520 and G350_RS0106505 and G350_RS0106515 and G350_RS0106510

135. PIt6b irreversible (PIt6bi)
   H+ [extracellular space] + phosphate [extracellular space] -> H+ [cytosol] + phosphate [cytosol]
   Genes: G350_RS0105735

136. PIt7ir
   3 Sodium [extracellular space] + phosphate [extracellular space] -> 3 Sodium [cytosol] + phosphate [cytosol]
   Genes: G350_RS0111505

137. Pantothenate sodium symporter (PNTOt4)
   Sodium [extracellular space] + (R)-Pantothenate [extracellular space] -> Sodium [cytosol] + (R)-Pantothenate [cytosol]
   Genes: 1278075.4.2517_1.peg

138. Diphosphate export via proton symport (PPIt2e)
   H+ [cytosol] + Diphosphate [cytosol] -> H+ [extracellular space] + Diphosphate [extracellular space]
   Genes: G350_RS0105735

139. Transport of Proline via Pat4 (PROPAT4te)
   L-proline [extracellular space] <-> L-proline [cytosol]
   Genes: G350_RS0106200

140. L proline transport in via proton symport (PROt2)
   H+ [extracellular space] + L-proline [extracellular space] -> H+ [cytosol] + L-proline [cytosol]
   Genes: G350_RS0106200

141. Na+/Proline-L Symporter (PROt4)
   Sodium [extracellular space] + L-proline [extracellular space] -> Sodium [cytosol] + L-proline [cytosol]
   Genes: G350_RS0113730

142. Putrescine-ABC transport (PTRCabc), EC 3.6.3.31
   ATP [cytosol] + H2O [cytosol] + Putrescine [extracellular space] -> ADP [cytosol] + H+ [cytosol] + phosphate [cytosol] + Putrescine [cytosol]
   Genes: G350_RS0108085 and G350_RS0108090 and G350_RS0108095 and unknown gene and G350_RS0108100 and unknown genes

143. riboflavin transport in via proton symport reversible (RIBFLVt2r)
   H+ [extracellular space] + Riboflavin [extracellular space] <-> H+ [cytosol] + Riboflavin [cytosol]
   Genes: G350_RS0101880

144. salicin transport via PEP:Pyr PTS (SALCpts)
   Phosphoenolpyruvate [cytosol] + Salicin [extracellular space] -> Pyruvate [cytosol] + Salicin 6-phosphate [cytosol]
   Genes: unknown genes and G350_RS0108190

145. D sorbitol transport via PEPPyr PTS (SBTpts)
   Phosphoenolpyruvate [cytosol] + D-glucitol [extracellular space] -> Pyruvate [cytosol] + D-Sorbitol 6-phosphate [cytosol]
   Genes: unknown genes and G350_RS0108190

146. L-serine reversible transport via proton symport (SERt2r)
   H+ [extracellular space] + L-serine [extracellular space] <-> H+ [cytosol] + L-serine [cytosol]
   Genes: G350_RS0102960 or G350_RS0101295

147. Siroheme transport via ABC system (SHEMEabc)
   ATP [cytosol] + H2O [cytosol] + Siroheme [extracellular space] -> ADP [cytosol] + H+ [cytosol] + phosphate [cytosol] + Siroheme [cytosol]

148. sulfate transport in via proton symport (SO4t2)
   H+ [extracellular space] + sulfate [extracellular space] <-> H+ [cytosol] + sulfate [cytosol]

149. spermidine transport via ABC system (SPMDabc), EC 3.6.3.31
   ATP [cytosol] + H2O [cytosol] + Spermidine [extracellular space] -> ADP [cytosol] + H+ [cytosol] + phosphate [cytosol] + Spermidine [cytosol]
   Genes: unknown genes and G350_RS0108085 and G350_RS0108090 and G350_RS0108095 and unknown gene and G350_RS0108100

150. succinate transport via proton symport (SUCCt2r)
   H+ [extracellular space] + Succinate [extracellular space] <-> H+ [cytosol] + Succinate [cytosol]

151. sucrose transport via PEP:Pyr PTS (SUCpts), EC 2.7.1.69
   Phosphoenolpyruvate [cytosol] + Sucrose [extracellular space] -> Pyruvate [cytosol] + Sucrose 6-phosphate [cytosol]
   Genes: G350_RS0100960 and G350_RS0100960 and unknown gene and G350_RS0108190

152. Thymidine Transport in via Proton Symport Reversible (THMDt2r)
   H+ [extracellular space] + Thymidine [extracellular space] <-> H+ [cytosol] + Thymidine [cytosol]
   Genes: G350_RS0109685

153. Thymidine Transport in via Sodium Symport (THMDt4)
   Sodium [extracellular space] + Thymidine [extracellular space] -> Sodium [cytosol] + Thymidine [cytosol]
   Genes: G350_RS0110405

154. thiamine transport via ABC system (THMabc)
   ATP [cytosol] + H2O [cytosol] + Thiamin [extracellular space] -> ADP [cytosol] + H+ [cytosol] + phosphate [cytosol] + Thiamin [cytosol]
   Genes: G350_RS0108240 and G350_RS0108235 and unknown gene

155. Trimethylamine N-oxide transport via proton symport, reversible (TMAOt2r)
   H+ [extracellular space] + Trimethylamine N-oxide [extracellular space] <-> H+ [cytosol] + Trimethylamine N-oxide [cytosol]

156. Trimethylamine transport via proton symport, reversible (TMAt2r)
   H+ [extracellular space] + trimethylamine [extracellular space] <-> H+ [cytosol] + trimethylamine [cytosol]

157. trehalose transport via PEP:Pyr PTS (TREpts), EC 2.7.1.69
   Phosphoenolpyruvate [cytosol] + Trehalose [extracellular space] -> Pyruvate [cytosol] + alpha,alpha-Trehalose 6-phosphate [cytosol]
   Genes: G350_RS0113135 and G350_RS0113135 and unknown gene and G350_RS0108190

158. uracil transport in via proton symport (URAt2)
   H+ [extracellular space] + uracil [extracellular space] -> H+ [cytosol] + uracil [cytosol]
   Genes: G350_RS0107555

159. Urea Transport via Facilitate Diffusion (UREAt)
   Urea [extracellular space] <-> Urea [cytosol]
   Genes: G350_RS0100475

160. Uridine Transport in via Proton Symport Reversible (URIt2r)
   H+ [extracellular space] + Uridine [extracellular space] <-> H+ [cytosol] + Uridine [cytosol]
   Genes: G350_RS0109685

161. Uridine Transport in via Sodium Symport (URIt4)
   Sodium [extracellular space] + Uridine [extracellular space] -> Sodium [cytosol] + Uridine [cytosol]
   Genes: G350_RS0110405

162. L-valine reversible transport via proton symport (VALt2r)
   H+ [extracellular space] + L-valine [extracellular space] <-> H+ [cytosol] + L-valine [cytosol]
   Genes: G350_RS0110445 or G350_RS0111100 or G350_RS0106415

163. L-Valine Transport in via Sodium Symport (VALt4)
   Sodium [extracellular space] + L-valine [extracellular space] -> Sodium [cytosol] + L-valine [cytosol]
   Genes: 1278075.4.1923_27.peg or 1278075.4.2045_27.peg

164. xanthine transport in via proton symport (XANt2)
   H+ [extracellular space] + Xanthine [extracellular space] -> H+ [cytosol] + Xanthine [cytosol]
   Genes: 1278075.4.1839.peg

165. zinc transport via ABC system (ZNabc), EC 3.6.3.5
   ATP [cytosol] + H2O [cytosol] + Zinc [extracellular space] -> ADP [cytosol] + H+ [cytosol] + phosphate [cytosol] + Zinc [cytosol]
   Genes: G350_RS0102250 and G350_RS0102255 and unknown gene

166. Major Facilitator (Mfs) Tcdb:2.A.18.6.3 (r1144)
   L-glutamate [extracellular space] + Sodium [extracellular space] -> L-glutamate [cytosol] + Sodium [cytosol]
   Genes: G350_RS0100785

167. Free Diffusion (r1421)
   formaldehyde [extracellular space] <-> formaldehyde [cytosol]

168. Y+Lat2 Utilized Transport (r1667)
   L-arginine [extracellular space] + Ornithine [cytosol] <-> L-arginine [cytosol] + Ornithine [extracellular space]
   Genes: 1278075.4.1418.peg or 1278075.4.2261.peg

169. Major Facilitator(MFS) TCDB:2.A.1.14.6 (r2137)
   Chloride [extracellular space] <-> Chloride [cytosol]

170. Adenosylcobalamin transport via ABC system (ADOCBLabc)
   Adenosylcobalamin [extracellular space] + ATP [cytosol] + H2O [cytosol] -> Adenosylcobalamin [cytosol] + ADP [cytosol] + H+ [cytosol] + phosphate [cytosol]
   Genes: 1278075.4.1097_55.peg or 1278075.4.752_55.peg

171. Release of B12 by SIMPle Diffusion (CBLTDe)
   Adenosylcobalamin [cytosol] -> Adenosylcobalamin [extracellular space]

172. Cob(1)alamin transport via ABC system (CBL1abc), EC 3.6.3.33
   ATP [cytosol] + Cob(I)alamin [extracellular space] + H2O [cytosol] -> ADP [cytosol] + Cob(I)alamin [cytosol] + H+ [cytosol] + phosphate [cytosol]

173. Cobalamin secretion (CBl1te)
   Cob(I)alamin [cytosol] -> Cob(I)alamin [extracellular space]

174. Copper transport via ABC system (Cuabc), EC 3.6.3.4
   ATP [cytosol] + Cu2+ [extracellular space] + H2O [cytosol] -> ADP [cytosol] + Cu2+ [cytosol] + H+ [cytosol] + phosphate [cytosol]
   Genes: G350_RS0103695

175. Copper export via ATPase (Cut1), EC 3.6.3, 3.6.3.4
   ATP [cytosol] + Cu2+ [cytosol] + H2O [cytosol] -> ADP [cytosol] + Cu2+ [extracellular space] + H+ [cytosol] + phosphate [cytosol]
   Genes: G350_RS0103695

176. H+/K+ Gastric/Non-Gastric P-ATPase And ABC ATPase (HKt), EC 3.6.3.10, 3.6.3.12
   ATP [cytosol] + H2O [cytosol] + potassium [extracellular space] -> ADP [cytosol] + H+ [extracellular space] + potassium [cytosol] + phosphate [cytosol]
   Genes: G350_RS0112595 or G350_RS0112600 or G350_RS0112590

177. potassium transport via uniport reversible (facilitated diffusion) (Kt1r)
   potassium [extracellular space] <-> potassium [cytosol]

178. potassium proton antiporter irreversible (Kt3)
   H+ [extracellular space] + potassium [cytosol] -> H+ [cytosol] + potassium [extracellular space]
   Genes: G350_RS0108170

179. ammonium transport out via K+ antiport (NH4t4)
   potassium [cytosol] + Ammonium [extracellular space] -> potassium [extracellular space] + Ammonium [cytosol]
   Genes: G350_RS0109540

180. magnesium transport via ABC system (MG2abc), EC 3.6.3.2
   ATP [cytosol] + H2O [cytosol] + magnesium [extracellular space] -> ADP [cytosol] + H+ [cytosol] + magnesium [cytosol] + phosphate [cytosol]

181. magnesium transport in/out via permease (no H+) (MGt5)
   magnesium [cytosol] <-> magnesium [extracellular space]
   Genes: G350_RS0100955 or G350_RS0100795

182. D-ribose transport out via ABC system (RIBABCte)
   ATP [cytosol] + H2O [cytosol] + D-ribose [cytosol] -> ADP [cytosol] + H+ [cytosol] + phosphate [cytosol] + D-ribose [extracellular space]
   Genes: unknown genes and G350_RS0110675 and unknown gene

183. D-ribose transport via ABC system (RIBabc), EC 3.6.3.17
   ATP [cytosol] + H2O [cytosol] + D-ribose [extracellular space] -> ADP [cytosol] + H+ [cytosol] + phosphate [cytosol] + D-ribose [cytosol]
   Genes: unknown genes and G350_RS0110675) or G350_RS0110670